One subsystem of SRR9222409.asm1 (Gibbons-Lab/2021_microbiome_course_data), a genome-scale metabolic model of an organism or community that the file does not name: 16 reactions and 24 genes.
The model file names no subsystems; reactions are grouped by the subsystem or pathway that their identifiers have in BiGG, VMH, KEGG or MetaCyc, so a group may be only a fragment of its pathway.

1. 3-sulfino-alanine transaminase (irreversible), EC 2.6.1.1
   3-Sulfino-L-alanine + 2-Oxoglutarate + H+ <=> 3-Sulfinopyruvate + L-Glutamate  (cytosol)
   Genes: k141_102_8 or k141_83_234
   MetaNetX MNXR94980

2. Alanyl aminopeptidase (cys-gly), EC 3.4.11.1, 3.4.11.2, 3.4.11.23, 3.4.13.-, 3.4.13.18
   Cys Gly + H2O => L-Cysteine + Glycine  (cytosol)
   Genes: k141_0_165 or k141_71_16 or k141_71_72 or k141_83_157 or (k141_82_111 and k141_9_88)
   Rhea 28783, 28784; KEGG R00899; MetaNetX MNXR95828

3. Cysteine Desulfhydrase, EC 4.4.1.1, 4.4.1.28, 4.4.1.8
   L-Cysteine + H2O => Hydrogen sulfide + Ammonium + Pyruvate  (cytosol)
   Genes: k141_0_192 or k141_24_4 or k141_83_77
   Rhea 24931, 24932; KEGG R00782; MetaNetX MNXR96994

4. Cysteine synthase, EC 2.5.1.47, 2.5.1.65
   O-Acetyl-L-serine + Hydrogen sulfide => Acetate + L-Cysteine + H+  (cytosol)
   Genes: k141_0_192 or k141_71_10
   Rhea 14829, 14830; KEGG R00897; MetaNetX MNXR97007

5. Cysteine transaminase, EC 2.6.1.1, 2.6.1.3
   2-Oxoglutarate + L-Cysteine => L-Glutamate + Mercaptopyruvate  (cytosol)
   Genes: k141_102_8 or k141_83_234
   Rhea 17441, 17442; KEGG R00895, R00896; MetaNetX MNXR96990

6. Cysteine synthase, EC 2.5.1.47, 2.5.1.65
   O-Acetyl-L-serine + Hydrogen sulfide => Acetate + L-Cysteine + H+  (cytosol)
   Genes: k141_71_10
   Rhea 14829, 14830; KEGG R00897; MetaNetX MNXR97007

7. ASPA2
   3-Sulfino-L-alanine + 2-Oxoglutarate + H+ => 3-Sulfinopyruvate + L-Glutamate  (cytosol)
   Genes: k141_102_8

8. Sulfate adenyltransferase, EC 2.7.7.4
   ATP + GTP + H2O + Sulfate => Adenosine 5'-phosphosulfate + GDP + Phosphate + Diphosphate  (cytosol)
   Genes: k141_15_42 and k141_15_43
   MetaNetX MNXR104241

9. Adenylyl-sulfate kinase, EC 2.7.1.25
   Adenosine 5'-phosphosulfate + ATP => ADP + H+ + 3'-Phosphoadenylyl sulfate  (cytosol)
   Genes: k141_15_42 or k141_15_44 or (k141_15_42 and k141_15_43)
   Rhea 24152, 24153; KEGG R00509; MetaNetX MNXR95159

10. Phosphoadenylyl-sulfate reductase (thioredoxin), EC 1.8.4.8
   3'-Phosphoadenylyl sulfate + Reduced thioredoxin => 2 H+ + Adenosine 3',5'-bisphosphate + Sulfite + Oxidized thioredoxin  (cytosol)
   Genes: k141_102_16 or k141_10_111
   KEGG R02021; MetaNetX MNXR102376

11. 3',5'-bisphosphate nucleotidase, EC 3.1.3.7, 3.1.3.97
   H2O + Adenosine 3',5'-bisphosphate => AMP + Phosphate  (cytosol)
   Genes: k141_0_115 or k141_15_46
   Rhea 10040, 10041; KEGG R00188; MetaNetX MNXR96321

12. Sulfite reductase (NADPH2), EC 1.8.1.2
   5 H+ + 3 NADPH + Sulfite => 3 H2O + Hydrogen sulfide + 3 NADP+  (cytosol)
   Genes: k141_102_94 or k141_53_158
   Rhea 13801, 13802; KEGG R00858; MetaNetX MNXR104650

13. Serine O-acetyltransferase, EC 2.3.1.30
   Acetyl-CoA + L-Serine <=> O-Acetyl-L-serine + CoA  (cytosol)
   Genes: k141_18_52 or k141_24_55 or k141_82_188
   Rhea 24560, 24561; KEGG R00586; MetaNetX MNXR104275

14. Cysteine synthase  Thiosulfate, EC 2.5.1.47, 2.5.1.49, 4.2.99.8
   O-Acetyl-L-serine + Reduced thioredoxin + Thiosulfate => Acetate + L-Cysteine + H+ + Sulfite + Oxidized thioredoxin  (cytosol)
   Genes: k141_0_192 or k141_71_10
   KEGG R04859; MetaNetX MNXR95636

15. O-acetyl-L-serine sulfhydrylase, EC 2.5.1.47
   O-Acetyl-L-serine + Thiosulfate => Acetate + S-Sulfo-L-cysteine  (cytosol)
   Genes: k141_71_10 or k141_83_77
   Rhea 30891, 30892; KEGG R03132; MetaNetX MNXR95415

16. S-sulfo-L-cysteine sulfite lyase
   2 Reduced glutathione + S-Sulfo-L-cysteine => L-Cysteine + Oxidized glutathione + H+ + Sulfite  (cytosol)
   MetaNetX MNXR104299

Genes: k141_102_8, k141_83_234, k141_15_42, k141_15_44, k141_15_43, k141_0_192, k141_71_10, k141_0_165, k141_71_16, k141_71_72, k141_83_157, k141_82_111, k141_9_88, k141_0_115, k141_15_46, k141_24_4, k141_83_77, k141_102_16, k141_10_111, k141_18_52, k141_24_55, k141_82_188, k141_102_94, k141_53_158

Subsystem: Cysteine Metabolism